MAG4 (Sahak212/metabolic_models): oleate biosynthesis IV (anaerobic)
Organism: an organism or community that the file does not name
57 reactions and 10 genes.

reaction | equation | compartment | EC | gene rule | PMID
Dodecanoyl-[acyl-carrier protein]:malonyl-CoA C-acyltransferase(decarboxylating, oxoacyl- and enoyl-reducing) | H+ + NADH + (2E)-Dodecenoyl-[acp] => NAD + Dodecanoyl-ACP | cytosol | 2.3.1.85, 2.3.1.86 | contig_1_38760_37165 or contig_2_708252_709670 or contig_2_866264_867715 or contig_3_343705_345117 or contig_4_751444_749849 or contig_4_18265_17351 | -
dodecanoyl-[acyl-carrier-protein]:malonyl-[acyl-carrier-protein] C-acyltransferase (decarboxylating) | H+ + Dodecanoyl-ACP + Malonyl-acyl-carrierprotein- => CO2 + 3-oxotetradecanoyl-acp + ACP | cytosol | 2.3.1.85, 2.3.1.86 | contig_1_38760_37165 or contig_2_708252_709670 or contig_2_866264_867715 or contig_3_343705_345117 or contig_4_751444_749849 or contig_4_15291_14071 or contig_4_19267_18299 | -
(3R)-3-Hydroxytetradecanoyl-[acyl-carrier-protein]:NADP+ oxidoreductase | NADP + HMA <=> H+ + NADPH + 3-oxotetradecanoyl-acp | cytosol | 2.3.1.85, 2.3.1.86 | contig_1_38760_37165 or contig_2_708252_709670 or contig_2_866264_867715 or contig_3_343705_345117 or contig_4_751444_749849 or contig_4_16378_15635 | -
(3R)-3-Hydroxybutanoyl-[acyl-carrier-protein] hydro-lyase | (R)-3-Hydroxybutanoyl-[acyl-carrier protein] => H2O + But-2-enoyl-[acyl-carrier protein] | cytosol | 4.2.1.59, 4.2.1.58, 4.2.1.60, 4.2.1.61 | contig_4_1415080_1414658 | -
Butyryl-[acyl-carrier protein]:malonyl-CoA C-acyltransferase(decarboxylating, oxoacyl- and enoyl-reducing) | H+ + NADH + But-2-enoyl-[acyl-carrier protein] => NAD + Butyryl-ACP | cytosol | 2.3.1.85, 2.3.1.86 | contig_1_38760_37165 or contig_2_708252_709670 or contig_2_866264_867715 or contig_3_343705_345117 or contig_4_751444_749849 or contig_4_18265_17351 | -
butyryl-[acyl-carrier protein]:malonyl-[acyl-carrier-protein] C-acyltransferase (decarboxylating) | H+ + Butyryl-ACP + Malonyl-acyl-carrierprotein- => CO2 + 3-Oxohexanoyl-[acp] + ACP | cytosol | 2.3.1.85, 2.3.1.86 | contig_1_38760_37165 or contig_2_708252_709670 or contig_2_866264_867715 or contig_3_343705_345117 or contig_4_751444_749849 or contig_4_15291_14071 or contig_4_19267_18299 | -
(3R)-3-Hydroxyhexanoyl-[acyl-carrier-protein]:NADP+ oxidoreductase | NADP + D-3-Hydroxyhexanoyl-[acp] <=> H+ + NADPH + 3-Oxohexanoyl-[acp] | cytosol | 2.3.1.85, 2.3.1.86 | contig_1_38760_37165 or contig_2_708252_709670 or contig_2_866264_867715 or contig_3_343705_345117 or contig_4_751444_749849 or contig_4_16378_15635 | -
3-hydroxyacyl-[acyl-carrier-protein] dehydratase (n-C4:0) | (R)-3-Hydroxyacyl-[acyl-carrier protein] <=> H2O + But-2-enoyl-[acyl-carrier protein] | cytosol | 4.2.1.59, 4.2.1.58, 4.2.1.60, 4.2.1.61 | contig_4_1415080_1414658 | -
(3R)-3-Hydroxybutanoyl-[acyl-carrier-protein] hydro-lyase | D-3-Hydroxyhexanoyl-[acp] <=> H2O + (2E)-Hexenoyl-[acp] | cytosol | 2.3.1.85, 2.3.1.86 | contig_1_38760_37165 or contig_2_708252_709670 or contig_2_866264_867715 or contig_3_343705_345117 or contig_4_751444_749849 or contig_4_1415080_1414658 | -
Hexanoyl-[acyl-carrier protein]:malonyl-CoA C-acyltransferase(decarboxylating, oxoacyl- and enoyl-reducing) | H+ + NADH + (2E)-Hexenoyl-[acp] => NAD + Hexanoyl-ACP | cytosol | 2.3.1.85, 2.3.1.86 | contig_1_38760_37165 or contig_2_708252_709670 or contig_2_866264_867715 or contig_3_343705_345117 or contig_4_751444_749849 or contig_4_18265_17351 | -
hexanoyl-[acyl-carrier protein]:malonyl-[acyl-carrier-protein] C-acyltransferase (decarboxylating) | H+ + Hexanoyl-ACP + Malonyl-acyl-carrierprotein- => CO2 + 3-oxooctanoyl-acp + ACP | cytosol | 2.3.1.85, 2.3.1.86 | contig_1_38760_37165 or contig_2_708252_709670 or contig_2_866264_867715 or contig_3_343705_345117 or contig_4_751444_749849 or contig_4_15291_14071 or contig_4_19267_18299 | -
(3R)-3-Hydroxyoctanoyl-[acyl-carrier-protein]:NADP+ oxidoreductase | NADP + (R)-3-Hydroxyoctanoyl-[acyl-carrier protein] <=> H+ + NADPH + 3-oxooctanoyl-acp | cytosol | 2.3.1.85, 2.3.1.86 | contig_1_38760_37165 or contig_2_708252_709670 or contig_2_866264_867715 or contig_3_343705_345117 or contig_4_751444_749849 or contig_4_16378_15635 | -
(3R)-3-Hydroxypalmitoyl-[acyl-carrier-protein] hydro-lyase | R-3-hydroxypalmitoyl-acyl-carrierprotein- <=> H2O + (2E)-Hexadecenoyl-[acp] | cytosol | 2.3.1.85, 2.3.1.86 | contig_1_38760_37165 or contig_2_708252_709670 or contig_2_866264_867715 or contig_3_343705_345117 or contig_4_751444_749849 or contig_4_1415080_1414658 | -
Hexadecanoyl-[acyl-carrier protein]:malonyl-CoA C-acyltransferase(decarboxylating, oxoacyl- and enoyl-reducing) | H+ + NADH + (2E)-Hexadecenoyl-[acp] => NAD + hexadecanoyl-acp | cytosol | 2.3.1.85, 2.3.1.86 | contig_1_38760_37165 or contig_2_708252_709670 or contig_2_866264_867715 or contig_3_343705_345117 or contig_4_751444_749849 or contig_4_18265_17351 | -
trans hexadecenoyl-[acp] reductase | H+ + NADH + (2E)-Hexadecenoyl-[acp] => NAD + Palmitoyl-ACP | cytosol | 1.3.1.9 | contig_4_18265_17351 | -
3-oxoacyl-[acyl-carrier-protein] synthase (n-C18:0) | H+ + Malonyl-acyl-carrierprotein- + Palmitoyl-ACP => CO2 + ACP + 3-Oxooctadecanoyl-[acyl-carrier protein] | cytosol | 2.3.1.179, 2.3.1.41 | contig_4_15291_14071 | -
3-oxoacyl-[acyl-carrier-protein] reductase (n-C18:0) | H+ + NADPH + 3-Oxooctadecanoyl-[acyl-carrier protein] <=> NADP + R-3-Hydroxyoctadecanoyl-acyl-carrierprotein- | cytosol | 1.1.1.100 | contig_4_16378_15635 | -
3-hydroxyacyl-[acyl-carrier-protein] dehydratase (n-C18:0) | R-3-Hydroxyoctadecanoyl-acyl-carrierprotein- => H2O + trans-octadec-2-enoyl-[acyl-carrier protein] | cytosol | 4.2.1.59, 4.2.1.58, 4.2.1.60, 4.2.1.61 | contig_4_1415080_1414658 | -
(3R)-3-Hydroxybutanoyl-[acyl-carrier-protein] hydro-lyase | (R)-3-Hydroxyoctanoyl-[acyl-carrier protein] => H2O + (2E)-Octenoyl-[acp] | cytosol | 2.3.1.85, 2.3.1.86 | contig_1_38760_37165 or contig_2_708252_709670 or contig_2_866264_867715 or contig_3_343705_345117 or contig_4_751444_749849 or contig_4_1415080_1414658 | -
Octanoyl-[acyl-carrier protein]:malonyl-CoA C-acyltransferase(decarboxylating, oxoacyl- and enoyl-reducing) | H+ + NADH + (2E)-Octenoyl-[acp] => NAD + Octanoyl-ACP | cytosol | 2.3.1.85, 2.3.1.86 | contig_1_38760_37165 or contig_2_708252_709670 or contig_2_866264_867715 or contig_3_343705_345117 or contig_4_751444_749849 or contig_4_18265_17351 | -
Octanoyl-[acyl-carrier protein]:malonyl-[acyl-carrier-protein] C-acyltransferase (decarboxylating) | H+ + Octanoyl-ACP + Malonyl-acyl-carrierprotein- => CO2 + 3-oxodecanoyl-acp + ACP | cytosol | 2.3.1.85, 2.3.1.86 | contig_1_38760_37165 or contig_2_708252_709670 or contig_2_866264_867715 or contig_3_343705_345117 or contig_4_751444_749849 or contig_4_15291_14071 or contig_4_19267_18299 | -
(3R)-3-Hydroxydecanoyl-[acyl-carrier-protein]:NADP+ oxidoreductase | H+ + NADPH + 3-oxodecanoyl-acp => NADP + (R)-3-Hydroxydecanoyl-[acyl-carrier protein] | cytosol | 2.3.1.85, 2.3.1.86 | contig_1_38760_37165 or contig_2_708252_709670 or contig_2_866264_867715 or contig_3_343705_345117 or contig_4_751444_749849 or contig_4_16378_15635 | -
(3R)-3-Hydroxybutanoyl-[acyl-carrier-protein] hydro-lyase | (R)-3-Hydroxydecanoyl-[acyl-carrier protein] <=> H2O + (2E)-Decenoyl-[acp] | cytosol | 2.3.1.85, 2.3.1.86 | contig_1_38760_37165 or contig_2_708252_709670 or contig_2_866264_867715 or contig_3_343705_345117 or contig_4_751444_749849 or contig_4_1415080_1414658 | -
Decanoyl-[acyl-carrier protein]:malonyl-CoA C-acyltransferase(decarboxylating, oxoacyl- and enoyl-reducing) | H+ + NADH + (2E)-Decenoyl-[acp] => NAD + Decanoyl-ACP | cytosol | 2.3.1.85, 2.3.1.86 | contig_1_38760_37165 or contig_2_708252_709670 or contig_2_866264_867715 or contig_3_343705_345117 or contig_4_751444_749849 or contig_4_18265_17351 | -
Decanoyl-[acyl-carrier protein]:malonyl-[acyl-carrier-protein] C-acyltransferase (decarboxylating) | H+ + Decanoyl-ACP + Malonyl-acyl-carrierprotein- => CO2 + 3-oxododecanoyl-acp + ACP | cytosol | 2.3.1.85, 2.3.1.86 | contig_1_38760_37165 or contig_2_708252_709670 or contig_2_866264_867715 or contig_3_343705_345117 or contig_4_751444_749849 or contig_4_15291_14071 or contig_4_19267_18299 | -
(3R)-3-Hydroxydodecanoyl-[acyl-carrier-protein]:NADP+ oxidoreductase | NADP + D-3-Hydroxydodecanoyl-[acp] <=> H+ + NADPH + 3-oxododecanoyl-acp | cytosol | 2.3.1.85, 2.3.1.86 | contig_1_38760_37165 or contig_2_708252_709670 or contig_2_866264_867715 or contig_3_343705_345117 or contig_4_751444_749849 or contig_4_16378_15635 | -
(3R)-3-Hydroxypalmitoyl-[acyl-carrier-protein] hydro-lyase | HMA <=> H2O + (2E)-Tetradecenoyl-[acp] | cytosol | 2.3.1.85, 2.3.1.86 | contig_1_38760_37165 or contig_2_708252_709670 or contig_2_866264_867715 or contig_3_343705_345117 or contig_4_751444_749849 or contig_4_1415080_1414658 | -
Tetradecanoyl-[acyl-carrier protein]:malonyl-CoA C-acyltransferase(decarboxylating, oxoacyl- and enoyl-reducing) | H+ + NADH + (2E)-Tetradecenoyl-[acp] => NAD + Myristoyl-ACP | cytosol | 2.3.1.85, 2.3.1.86 | contig_1_38760_37165 or contig_2_708252_709670 or contig_2_866264_867715 or contig_3_343705_345117 or contig_4_751444_749849 or contig_4_18265_17351 | -
Tetradecanoyl-[acyl-carrier protein]:malonyl-[acyl-carrier-protein] C-acyltransferase (decarboxylating) | H+ + Myristoyl-ACP + Malonyl-acyl-carrierprotein- => CO2 + 3-oxohexadecanoyl-acp + ACP | cytosol | 2.3.1.85, 2.3.1.86 | contig_1_38760_37165 or contig_2_708252_709670 or contig_2_866264_867715 or contig_3_343705_345117 or contig_4_751444_749849 or contig_4_15291_14071 or contig_4_19267_18299 | -
(3R)-3-Hydroxypalmitoyl-[acyl-carrier-protein]:NADP+ oxidoreductase | NADP + R-3-hydroxypalmitoyl-acyl-carrierprotein- <=> H+ + NADPH + 3-oxohexadecanoyl-acp | cytosol | 2.3.1.85, 2.3.1.86 | contig_1_38760_37165 or contig_2_708252_709670 or contig_2_866264_867715 or contig_3_343705_345117 or contig_4_751444_749849 or contig_4_16378_15635 | -
(3R)-3-Hydroxybutanoyl-[acyl-carrier protein]:NADP+ oxidoreductase | NADP + (R)-3-Hydroxybutanoyl-[acyl-carrier protein] <=> H+ + NADPH + Acetoacetyl-ACP | cytosol | 2.3.1.85, 2.3.1.86 | contig_1_38760_37165 or contig_2_708252_709670 or contig_2_866264_867715 or contig_3_343705_345117 or contig_4_751444_749849 or contig_4_16378_15635 | -
acyl-[acyl-carrier-protein]:NAD+ oxidoreductase | H+ + NADH + trans-2,3-Dehydroacyl-[acyl-carrier protein] => NAD + Acyl-[acyl-carrier protein] | cytosol | 1.3.1.9 | contig_4_18265_17351 | -
(3R)-3-Hydroxypalmitoyl-[acyl-carrier protein] hydro-lyase | R-3-hydroxypalmitoyl-acyl-carrierprotein- <=> H2O + 2-Hexadecenoyl-[acyl-carrier protein] | cytosol | 4.2.1.59, 4.2.1.58, 4.2.1.60, 4.2.1.61 | contig_4_1415080_1414658 | -
rxn07579 | H+ + NADH + (2E)-Octadecenoyl-[acp] => NAD + Stearoyl-[acyl-carrier protein] | cytosol | 1.3.1.9 | contig_4_18265_17351 | -
3-oxoacyl-[acyl-carrier-protein] synthase (n-C12:1) | H+ + Malonyl-acyl-carrierprotein- + cis-dec-3-enoyl-[acyl-carrier protein] => CO2 + ACP + 3-oxo-cis-dodec-5-enoyl-[acyl-carrier protein] | cytosol | 2.3.1.179, 2.3.1.41 | contig_4_15291_14071 | -
3-oxoacyl-[acyl-carrier-protein] reductase (n-C12:1) | H+ + NADPH + 3-oxo-cis-dodec-5-enoyl-[acyl-carrier protein] <=> NADP + (R)-3-hydroxy-cis-dodec-5-enoyl-[acyl-carrier protein] | cytosol | 1.1.1.100 | contig_4_16378_15635 | -
3-hydroxyacyl-[acyl-carrier-protein] dehydratase (n-C12:1) | (R)-3-hydroxy-cis-dodec-5-enoyl-[acyl-carrier protein] => H2O + trans-3-cis-5-dodecenoyl-[acyl-carrier protein] | cytosol | 4.2.1.59, 4.2.1.58, 4.2.1.60, 4.2.1.61 | contig_4_1415080_1414658 | -
enoyl-[acyl-carrier-protein] reductase (NADH) (n-C12:1) | H+ + NADH + trans-3-cis-5-dodecenoyl-[acyl-carrier protein] <=> NAD + cis-dodec-5-enoyl-[acyl-carrier protein] | cytosol | 1.3.1.9 | contig_4_18265_17351 | -
3-oxoacyl-[acyl-carrier-protein] synthase (n-C14:1) | H+ + Malonyl-acyl-carrierprotein- + cis-dodec-5-enoyl-[acyl-carrier protein] => CO2 + ACP + 3-oxo-cis-myristol-7-eoyl-[acyl-carrier protein] | cytosol | 2.3.1.179, 2.3.1.41 | contig_4_15291_14071 | -
3-oxoacyl-[acyl-carrier-protein] reductase (n-C14:1) | H+ + NADPH + 3-oxo-cis-myristol-7-eoyl-[acyl-carrier protein] <=> NADP + (R)-3-hydroxy-cis-myristol-7-eoyl-[acyl-carrier protein] | cytosol | 1.1.1.100 | contig_4_16378_15635 | -
3-hydroxyacyl-[acyl-carrier-protein] dehydratase (n-C14:1) | (R)-3-hydroxy-cis-myristol-7-eoyl-[acyl-carrier protein] => H2O + trans-3-cis-7-myristoleoyl-[acyl-carrier protein] | cytosol | 4.2.1.59, 4.2.1.58, 4.2.1.60, 4.2.1.61 | contig_4_1415080_1414658 | -
enoyl-[acyl-carrier-protein] reductase (NADH) (n-C14:1) | H+ + NADH + trans-3-cis-7-myristoleoyl-[acyl-carrier protein] <=> NAD + Tetradecenoyl-ACP | cytosol | 1.3.1.9 | contig_4_18265_17351 | -
3-oxoacyl-[acyl-carrier-protein] synthase (n-C16:1) | H+ + Malonyl-acyl-carrierprotein- + Tetradecenoyl-ACP => CO2 + ACP + 3-oxo-cis-palm-9-eoyl-[acyl-carrier protein] | cytosol | 2.3.1.179, 2.3.1.41 | contig_4_15291_14071 | -
3-oxoacyl-[acyl-carrier-protein] reductase (n-C16:1) | H+ + NADPH + 3-oxo-cis-palm-9-eoyl-[acyl-carrier protein] <=> NADP + (R)-3-hydroxy-cis-palm-9-eoyl-[acyl-carrier protein] | cytosol | 1.1.1.100 | contig_4_16378_15635 | -
3-hydroxyacyl-[acyl-carrier-protein] dehydratase (n-C16:1) | (R)-3-hydroxy-cis-palm-9-eoyl-[acyl-carrier protein] => H2O + trans-3-cis-9-palmitoleoyl-[acyl-carrier protein] | cytosol | 4.2.1.59, 4.2.1.58, 4.2.1.60, 4.2.1.61 | contig_4_1415080_1414658 | -
enoyl-[acyl-carrier-protein] reductase (NADH) (n-C16:1) | H+ + NADH + trans-3-cis-9-palmitoleoyl-[acyl-carrier protein] <=> NAD + Hexadecenoyl-ACP | cytosol | 1.3.1.9 | contig_4_18265_17351 | -
3-oxoacyl-[acyl-carrier-protein] synthase (n-C18:1) | H+ + Malonyl-acyl-carrierprotein- + Hexadecenoyl-ACP => CO2 + ACP + 3-oxo-cis-vacc-11-enoyl-[acyl-carrier protein] | cytosol | 2.3.1.179, 2.3.1.41 | contig_4_15291_14071 | -
3-oxoacyl-[acyl-carrier-protein] reductase (n-C18:1) | H+ + NADPH + 3-oxo-cis-vacc-11-enoyl-[acyl-carrier protein] <=> NADP + (R)-3-hydroxy-cis-vacc-11-enoyl-[acyl-carrier protein] | cytosol | 1.1.1.100 | contig_4_16378_15635 | -
3-hydroxyacyl-[acyl-carrier-protein] dehydratase (n-C18:1) | (R)-3-hydroxy-cis-vacc-11-enoyl-[acyl-carrier protein] => H2O + trans-3-cis-11-vacceoyl-[acyl-carrier protein] | cytosol | 4.2.1.59, 4.2.1.58, 4.2.1.60, 4.2.1.61 | contig_4_1415080_1414658 | -
enoyl-[acyl-carrier-protein] reductase (NADH) (n-C18:1) | H+ + NADH + trans-3-cis-11-vacceoyl-[acyl-carrier protein] <=> NAD + Octadecenoyl-ACP | cytosol | 1.3.1.9 | contig_4_18265_17351 | -
b-ketoacyl synthetase (Iso-C14:0) | 12 H+ + 8 NADPH + 4 Malonyl-acyl-carrierprotein- + Iso-C6:0 ACP => 4 H2O + 4 CO2 + 8 NADP + 4 ACP + Iso-C14:0 ACP | cytosol | 2.3.1.179, 2.3.1.41 | contig_4_15291_14071 | -
b-ketoacyl synthetase (Iso-C15:0) | 12 H+ + 8 NADPH + 4 Malonyl-acyl-carrierprotein- + Iso-C7:0 ACP => 4 H2O + 4 CO2 + 8 NADP + 4 ACP + iso-C15:0 ACP | cytosol | 2.3.1.179, 2.3.1.41 | contig_4_15291_14071 | -
b-ketoacyl synthetase (C15:0) | 15 H+ + 10 NADPH + 5 Malonyl-acyl-carrierprotein- + Fatty Acid (n-C5:0 ACP) => 5 H2O + 5 CO2 + 10 NADP + 5 ACP + pentadecanoyl-ACP (n-C15:0ACP) | cytosol | 2.3.1.179, 2.3.1.41 | contig_4_15291_14071 | -
b-ketoacyl synthetase (Iso-C16:0) | 15 H+ + 10 NADPH + 5 Malonyl-acyl-carrierprotein- + Iso-C6:0 ACP => 5 H2O + 5 CO2 + 10 NADP + 5 ACP + Iso-C16:0 ACP | cytosol | 2.3.1.179, 2.3.1.41 | contig_4_15291_14071 | -
b-ketoacyl synthetase (C17:0) | 18 H+ + 12 NADPH + 6 Malonyl-acyl-carrierprotein- + Fatty Acid (n-C5:0 ACP) => 6 H2O + 6 CO2 + 12 NADP + 6 ACP + heptadecanoyl-ACP (n-C17:0ACP) | cytosol | 2.3.1.179, 2.3.1.41 | contig_4_15291_14071 | -
MALONYL-ACPDECARBOX-RXN | H+ + Malonyl-acyl-carrierprotein- => CO2 + Acetyl-ACP | cytosol | 2.3.1.179, 2.3.1.41 | contig_4_15291_14071 | -
Acyl-[acyl-carrier-protein]:malonyl-[acyl-carrier-protein] C-acyltransferase (decarboxylating) | H+ + Malonyl-acyl-carrierprotein- + Acetyl-ACP => CO2 + Acetoacetyl-ACP + ACP | cytosol | 2.3.1.85, 2.3.1.86 | contig_1_38760_37165 or contig_2_708252_709670 or contig_2_866264_867715 or contig_3_343705_345117 or contig_4_751444_749849 or contig_4_15291_14071 or contig_4_19267_18299 | -

Genes: contig_1_38760_37165, contig_2_708252_709670, contig_2_866264_867715, contig_3_343705_345117, contig_4_751444_749849, contig_4_18265_17351, contig_4_1415080_1414658, contig_4_16378_15635, contig_4_15291_14071, contig_4_19267_18299